Vitamin B6 metabolism in an organism or community that the file does not name
Subsystem of bin9.mdl (vicru93/Community-scale-metabolic-modelling-in-AD), a genome-scale metabolic model of an organism or community that the file does not name. It holds 7 reactions and 11 genes.
The model file names no subsystems; reactions are grouped by the subsystem or pathway that their identifiers have in BiGG, VMH, KEGG or MetaCyc, so a group may be only a fragment of its pathway.

reaction | equation | compartment | EC | gene rule | PMID
rxn03446_c0: O-Phospho-4-hydroxy-L-threonine phospho-lyase (adding water) | H2O + 4-(Phosphonooxy)-threonine → Phosphate + 4-Hydroxy-L-threonine | cytosol | 4.2.3.1 | Bifidobacterium_thermacidophilum.CDS.1036 and Bifidobacterium_thermacidophilum.CDS.1036_mRNA | -
rxn01396_c0: ATP:pyridoxine 5'-phosphotransferase | ATP + Pyridoxol → ADP + H+ + Pyridoxine phosphate | cytosol | 2.7.1.35, 2.7.1.- | Bifidobacterium_thermacidophilum.CDS.102_mRNA and Bifidobacterium_thermacidophilum.CDS.102 | -
rxn01807_c0: ATP:pyridoxal 5'-phosphotransferase | ATP + PM → ADP + H+ + Pyridoxamine phosphate | cytosol | 2.7.1.35 | Bifidobacterium_thermacidophilum.CDS.102_mRNA and Bifidobacterium_thermacidophilum.CDS.102 | -
rxn05144_c0: Pyridoxal 5-phosphate synthase | L-Glutamine + Glyceraldehyde3-phosphate + D-Ribulose5-phosphate → 3 H2O + Phosphate + Pyridoxal phosphate + L-Glutamate + H+ | cytosol | - | Bifidobacterium_thermacidophilum.CDS.566_mRNA and Bifidobacterium_thermacidophilum.CDS.567_mRNA and Bifidobacterium_thermacidophilum.CDS.567 and Bifidobacterium_thermacidophilum.CDS.566 | -
rxn00123_c0: pyridoxal-5'-phosphate phosphohydrolase | H2O + Pyridoxal phosphate → Phosphate + Pyridoxal | cytosol | 3.1.3.74 | Bifidobacterium_thermacidophilum.CDS.1555 | -
rxn00124_c0: ATP:pyridoxal 5'-phosphotransferase | ATP + Pyridoxal → ADP + Pyridoxal phosphate + H+ | cytosol | 2.7.1.35 | Bifidobacterium_thermacidophilum.CDS.102_mRNA and Bifidobacterium_thermacidophilum.CDS.102 | -
rxn03445_c0: O-Phospho-4-hydroxy-L-threonine:2-oxoglutarate aminotransferase | 2-Oxoglutarate + 4-(Phosphonooxy)-threonine ⇌ L-Glutamate + 2-Oxo-3-hydroxy-4-phosphobutanoate | cytosol | 2.6.1.52 | Bifidobacterium_thermacidophilum.CDS.1343_mRNA and Bifidobacterium_thermacidophilum.CDS.1343 | -